A KEGG organism pathway
Organism: Allofrancisella frigidaquae (Prokaryotes > Bacteria > other Gammaproteobacteria > Allofrancisella)
Genes are placed on KEGG's reference pathway by orthology. The organism may not use every step.
Only part of this genome's gene assignments is listed here.

## Reaction sequence 1
1. ADP => dADP. dADP + Thioredoxin disulfide + H2O <=> Thioredoxin + ADP (R02017, EC 1.17.4.1). Catalysed by ribonucleoside-diphosphate reductase alpha chain: E3E15_03315; ribonucleoside-diphosphate reductase beta chain: E3E15_03305.
2. dADP <=> dATP. ATP + dADP <=> ADP + dATP (R01137, EC 2.7.4.6). Catalysed by nucleoside-diphosphate kinase: E3E15_06815.
3. New starting compound: GDP => dGDP. dGDP + Thioredoxin disulfide + H2O <=> GDP + Thioredoxin (R02019, EC 1.17.4.1). Catalysed by ribonucleoside-diphosphate reductase alpha chain: E3E15_03315; ribonucleoside-diphosphate reductase beta chain: E3E15_03305.
4. dGDP <=> dGTP. ATP + dGDP <=> ADP + dGTP (R01857, EC 2.7.4.6). Catalysed by nucleoside-diphosphate kinase: E3E15_06815.
5. New starting compound: CDP => dCDP. dCDP + Thioredoxin disulfide + H2O <=> Thioredoxin + CDP (R02024, EC 1.17.4.1). Catalysed by ribonucleoside-diphosphate reductase alpha chain: E3E15_03315; ribonucleoside-diphosphate reductase beta chain: E3E15_03305.
6. dCDP <=> dCTP. ATP + dCDP <=> ADP + dCTP (R02326, EC 2.7.4.6). Catalysed by nucleoside-diphosphate kinase: E3E15_06815.
7. New starting compound: UDP <=> dUDP. dUDP + Thioredoxin disulfide + H2O <=> Thioredoxin + UDP (R02018, EC 1.17.4.1). Catalysed by ribonucleoside-diphosphate reductase alpha chain: E3E15_03315; ribonucleoside-diphosphate reductase beta chain: E3E15_03305.
8. dUDP <=> dUTP. ATP + dUDP <=> ADP + dUTP (R02331, EC 2.7.4.6). Catalysed by nucleoside-diphosphate kinase: E3E15_06815.

## Reaction sequence 2
1. UDP <=> dUDP. Reaction R02018 (E3E15_03315, E3E15_03305), as in step 7 of reaction sequence 1.
2. dUDP <=> dUTP. Reaction R02331 (E3E15_06815), as in step 8 of reaction sequence 1.
3. dUTP => dUMP. dUTP + H2O <=> dUMP + Diphosphate (R02100, EC 3.6.1.23). Catalysed by dUTP diphosphatase: E3E15_06995.
4. dUMP => dTMP. dUMP + 5,10-Methylenetetrahydrofolate <=> Dihydrofolate + dTMP (R02101, EC 2.1.1.45). Catalysed by thymidylate synthase: E3E15_04435.
5. dTMP => dTDP. ATP + dTMP <=> ADP + dTDP (R02094, EC 2.7.4.9). Catalysed by dTMP kinase: E3E15_06535.
6. dTDP <=> dTTP. ATP + dTDP <=> ADP + dTTP (R02093, EC 2.7.4.6). Catalysed by nucleoside-diphosphate kinase: E3E15_06815.

## Reaction sequence 3
1. IMP => Xanthosine 5'-phosphate. IMP + NAD+ + H2O <=> Xanthosine 5'-phosphate + NADH + H+ (R01130, EC 1.1.1.205). Catalysed by IMP dehydrogenase: guaB (E3E15_02410).
2. Xanthosine 5'-phosphate => GMP. ATP + Xanthosine 5'-phosphate + Ammonia <=> AMP + Diphosphate + GMP (R01230, EC 6.3.5.2). Catalysed by GMP synthase (glutamine-hydrolysing): guaA (E3E15_04105). Alternatively: ATP + Xanthosine 5'-phosphate + L-Glutamine + H2O <=> AMP + Diphosphate + GMP + L-Glutamate (R01231, EC 6.3.5.2). Catalysed by GMP synthase (glutamine-hydrolysing): guaA.
3. GMP <=> GDP. ATP + GMP <=> ADP + GDP (R00332, EC 2.7.4.8). Catalysed by guanylate kinase: E3E15_04480.
4. GDP <=> GTP. ATP + GDP <=> ADP + GTP (R00330, EC 2.7.4.6). Catalysed by nucleoside-diphosphate kinase: E3E15_06815.

## Reaction sequence 4
1. UMP <=> UDP. ATP + UMP <=> ADP + UDP (R00158, EC 2.7.4.22). Catalysed by uridylate kinase: E3E15_07015.
2. UDP <=> UTP. ATP + UDP <=> ADP + UTP (R00156, EC 2.7.4.6). Catalysed by nucleoside-diphosphate kinase: E3E15_06815.
3. UTP => CTP. ATP + UTP + Ammonia <=> ADP + Orthophosphate + CTP (R00571, EC 6.3.4.2). Catalysed by CTP synthase: E3E15_06820. Alternatively: ATP + UTP + L-Glutamine + H2O <=> ADP + Orthophosphate + CTP + L-Glutamate (R00573, EC 6.3.4.2). Catalysed by CTP synthase: E3E15_06820.
4. CTP <=> CDP. ATP + CDP <=> ADP + CTP (R00570, EC 2.7.4.6). Catalysed by nucleoside-diphosphate kinase: E3E15_06815.

## Reaction sequence 5
1. IMP => N6-(1,2-Dicarboxyethyl)-AMP. GTP + IMP + L-Aspartate <=> GDP + Orthophosphate + N6-(1,2-Dicarboxyethyl)-AMP (R01135, EC 6.3.4.4). Catalysed by adenylosuccinate synthase: E3E15_07145.
2. N6-(1,2-Dicarboxyethyl)-AMP => AMP. N6-(1,2-Dicarboxyethyl)-AMP <=> Fumarate + AMP (R01083, EC 4.3.2.2). Catalysed by adenylosuccinate lyase: E3E15_00565.
3. AMP <=> ADP. ATP + AMP <=> 2 ADP (R00127, EC 2.7.4.3). Catalysed by adenylate kinase: E3E15_03615.
4. ADP <=> ATP. ATP + NDP <=> ADP + Nucleoside triphosphate (R00331, EC 2.7.4.6). Catalysed by nucleoside-diphosphate kinase: E3E15_06815.

## Further reactions
* Adenosine => Inosine. Adenosine + H2O <=> Inosine + Ammonia (R01560, EC 3.5.4.4). Catalysed by adenosine deaminase: add (E3E15_03975); purine-nucleoside/S-methyl-5'-thioadenosine phosphorylase / adenosine deaminase: pgeF (E3E15_03090).
* Inosine <=> Hypoxanthine. Inosine + Orthophosphate <=> Hypoxanthine + alpha-D-Ribose 1-phosphate (R01863, EC 2.4.2.1). Catalysed by purine-nucleoside phosphorylase: deoD (E3E15_02455); purine-nucleoside/S-methyl-5'-thioadenosine phosphorylase / adenosine deaminase: pgeF.
* Guanosine <=> Guanine. Guanosine + Orthophosphate <=> Guanine + alpha-D-Ribose 1-phosphate (R02147, EC 2.4.2.1). Catalysed by purine-nucleoside phosphorylase: deoD; purine-nucleoside/S-methyl-5'-thioadenosine phosphorylase / adenosine deaminase: pgeF.
* Adenine <=> AMP. AMP + Diphosphate <=> Adenine + 5-Phospho-alpha-D-ribose 1-diphosphate (R00190, EC 2.4.2.7). Catalysed by adenine phosphoribosyltransferase: E3E15_07585.
* Hypoxanthine => IMP. IMP + Diphosphate <=> Hypoxanthine + 5-Phospho-alpha-D-ribose 1-diphosphate (R01132, EC 2.4.2.8). Catalysed by hypoxanthine phosphoribosyltransferase: hpt (E3E15_07140).
* dGTP => Deoxyguanosine. dGTP + H2O <=> Deoxyguanosine + Triphosphate (R01856, EC 3.1.5.1). Catalysed by dGTPase: dgt (E3E15_02205).
* Deoxyguanosine <=> Guanine. Deoxyguanosine + Orthophosphate <=> Guanine + 2-Deoxy-D-ribose 1-phosphate (R01969, EC 2.4.2.1). Catalysed by purine-nucleoside phosphorylase: deoD.
* Guanine => GMP. GMP + Diphosphate <=> Guanine + 5-Phospho-alpha-D-ribose 1-diphosphate (R01229, EC 2.4.2.8). Catalysed by hypoxanthine phosphoribosyltransferase: hpt.
* dGMP <=> dGDP. ATP + dGMP <=> ADP + dGDP (R02090, EC 2.7.4.8). Catalysed by guanylate kinase: E3E15_04480.
* Cytosine => Uracil. Cytosine + H2O <=> Uracil + Ammonia (R00974, EC 3.5.4.1). Catalysed by cytosine/creatinine deaminase: E3E15_03135.
* Uracil => UMP. UMP + Diphosphate <=> Uracil + 5-Phospho-alpha-D-ribose 1-diphosphate (R00966, EC 2.4.2.9). Catalysed by uracil phosphoribosyltransferase: E3E15_01970.
* Uridine => UMP. ATP + Uridine <=> ADP + UMP (R00964, EC 2.7.1.48). Catalysed by uridine kinase: E3E15_05070.
* Uridine => UMP. GTP + Uridine <=> GDP + UMP (R00968, EC 2.7.1.48). Catalysed by uridine kinase: E3E15_05070.
* Uridine <=> Uracil. Uridine + Orthophosphate <=> Uracil + alpha-D-Ribose 1-phosphate (R01876, EC 2.4.2.3). Catalysed by uridine phosphorylase: E3E15_02355.
* Cytidine => CMP. ATP + Cytidine <=> ADP + CMP (R00513, EC 2.7.1.48). Catalysed by uridine kinase: E3E15_05070.
* CMP <=> CDP. ATP + CMP <=> ADP + CDP (R00512, EC 2.7.4.25). Catalysed by CMP/dCMP kinase: cmk (E3E15_04670).
* Cytidine => CMP. GTP + Cytidine <=> GDP + CMP (R00517, EC 2.7.1.48). Catalysed by uridine kinase: E3E15_05070.
* Cytidine => Uridine. Cytidine + H2O <=> Uridine + Ammonia (R01878, EC 3.5.4.5). Catalysed by cytidine deaminase: cdd (E3E15_02350).
* dUMP => dUDP. ATP + dUMP <=> ADP + dUDP (R02098, EC 2.7.4.9). Catalysed by dTMP kinase: E3E15_06535.
* Deoxyuridine => dUMP. ATP + Deoxyuridine <=> ADP + dUMP (R02099, EC 2.7.1.21). Catalysed by thymidine kinase: E3E15_04305.
* dCMP <=> dCDP. ATP + dCMP <=> ADP + dCDP (R01665, EC 2.7.4.25). Catalysed by CMP/dCMP kinase: cmk.
* Deoxycytidine => Deoxyuridine. Deoxycytidine + H2O <=> Deoxyuridine + Ammonia (R02485, EC 3.5.4.5). Catalysed by cytidine deaminase: cdd.
* dCTP => dUTP. dCTP + H2O <=> dUTP + Ammonia (R02325, EC 3.5.4.13). Catalysed by dCTP deaminase: E3E15_03885.
* Thymidine => dTMP. ATP + Thymidine <=> ADP + dTMP (R01567, EC 2.7.1.21). Catalysed by thymidine kinase: E3E15_04305.
* Adenosine <=> Adenine. Adenosine + Orthophosphate <=> Adenine + alpha-D-Ribose 1-phosphate (R01561, EC 2.4.2.1). Catalysed by purine-nucleoside phosphorylase: deoD; purine-nucleoside/S-methyl-5'-thioadenosine phosphorylase / adenosine deaminase: pgeF.
* Xanthine => Xanthosine 5'-phosphate. Xanthosine 5'-phosphate + Diphosphate <=> Xanthine + 5-Phospho-alpha-D-ribose 1-diphosphate (R02142, EC 2.4.2.8). Catalysed by hypoxanthine phosphoribosyltransferase: hpt.
* Xanthosine <=> Xanthine. Xanthosine + Orthophosphate <=> Xanthine + alpha-D-Ribose 1-phosphate (R02297, EC 2.4.2.1). Catalysed by purine-nucleoside phosphorylase: deoD.
* XTP => Xanthosine 5'-phosphate. XTP + H2O <=> Xanthosine 5'-phosphate + Diphosphate (R02720, EC 3.6.1.66). Catalysed by XTP/dITP diphosphohydrolase: rdgB (E3E15_01505).
* dIDP <=> dITP. ATP + dIDP <=> ADP + dITP (R03530, EC 2.7.4.6). Catalysed by nucleoside-diphosphate kinase: E3E15_06815.
* dITP => 2'-Deoxyinosine 5'-phosphate. dITP + H2O <=> 2'-Deoxyinosine 5'-phosphate + Diphosphate (R03531, EC 3.6.1.66). Catalysed by XTP/dITP diphosphohydrolase: rdgB.
* Deoxyinosine <=> Hypoxanthine. Deoxyinosine + Orthophosphate <=> Hypoxanthine + 2-Deoxy-D-ribose 1-phosphate (R02748, EC 2.4.2.1). Catalysed by purine-nucleoside phosphorylase: deoD.
* IDP <=> ITP. ATP + IDP <=> ADP + ITP (R00722, EC 2.7.4.6). Catalysed by nucleoside-diphosphate kinase: E3E15_06815.
* dAMP <=> dADP. ATP + dAMP <=> ADP + dADP (R01547, EC 2.7.4.3). Catalysed by adenylate kinase: E3E15_03615.
* Deoxyadenosine => Deoxyinosine. Deoxyadenosine + H2O <=> Deoxyinosine + Ammonia (R02556, EC 3.5.4.4). Catalysed by adenosine deaminase: add.
* Deoxyadenosine <=> Adenine. Deoxyadenosine + Orthophosphate <=> Adenine + 2-Deoxy-D-ribose 1-phosphate (R02557, EC 2.4.2.1). Catalysed by purine-nucleoside phosphorylase: deoD.

This pathway is Nucleotide metabolism - Allofrancisella frigidaquae.
KEGG pathway afri01232
Class: Pathway map

## Modules complete in this genome
* Adenine ribonucleotide biosynthesis, IMP => ADP,ATP (M00049)
* Guanine ribonucleotide biosynthesis, IMP => GDP,GTP (M00050)
* Pyrimidine ribonucleotide biosynthesis, UMP => UDP/UTP,CDP/CTP (M00052)
* Deoxyribonucleotide biosynthesis, ADP/GDP/CDP/UDP => dATP/dGTP/dCTP/dUTP (M00053)
* Pyrimidine deoxyribonucleotide biosynthesis, UDP => dTTP (M00938)
